MegaModel for ASV00004;seqs=6473178;samples=1764 from 2 members (ModelSEED/MicrobiomeNotebooks): Cell Envelope Biosynthesis
Organism: an organism or community that the file does not name
50 reactions and 26 genes.
The model file names no subsystems; reactions are grouped by the subsystem or pathway that their identifiers have in BiGG, VMH, KEGG or MetaCyc, so a group may be only a fragment of its pathway.

1. 3-oxoacyl-[acyl-carrier-protein] reductase (n-C4:0) (3OAR40), EC 1.1.1.100
   Acetoacetyl-ACP + proton + Nicotinamide adenine dinucleotide phosphate - reduced ⇌ (3R)-3-Hydroxyacyl-[acyl-carrier protein] + Nicotinamide adenine dinucleotide phosphate  (cytosol)
   Genes: C0L91_RS06155 or C0L91_RS03685 or C0L91_RS00405

2. enoyl-[acyl-carrier-protein] reductase (NADH) (n-C10:0) (EAR100x), EC 1.3.1.9
   trans-Dec-2-enoyl-[acyl-carrier protein] + proton + Nicotinamide adenine dinucleotide - reduced → Decanoyl-ACP (n-C10:0ACP) + Nicotinamide adenine dinucleotide  (cytosol)
   Genes: C0L91_RS06120

3. 3-oxoacyl-[acyl-carrier-protein] synthase (n-C12:0) (3OAS120), EC 2.3.1.41
   Decanoyl-ACP (n-C10:0ACP) + proton + Malonyl-[acyl-carrier protein] → 3-Oxododecanoyl-[acyl-carrier protein] + acyl carrier protein + Carbon dioxide  (cytosol)
   Genes: C0L91_RS06150 and (C0L91_RS09035 or C0L91_RS06170)

4. 3-oxoacyl-[acyl-carrier-protein] reductase (n-C12:0) (3OAR120), EC 1.1.1.100
   3-Oxododecanoyl-[acyl-carrier protein] + proton + Nicotinamide adenine dinucleotide phosphate - reduced ⇌ (R)-3-Hydroxydodecanoyl-[acyl-carrier protein] + Nicotinamide adenine dinucleotide phosphate  (cytosol)
   Genes: C0L91_RS00405 or C0L91_RS03685 or C0L91_RS06155

5. acyl-[acyl-carrier-protein] synthetase  (n-C18:0) (AACPS6), EC 6.2.1.20
   octadecanoate (n-C18:0) + acyl carrier protein + ATP → AMP + Octadecanoyl-ACP (n-C18:0ACP) + Diphosphate  (cytosol)

6. enoyl-[acyl-carrier-protein] reductase (NADH) (n-C12:0) (EAR120x), EC 1.3.1.9
   trans-Dodec-2-enoyl-[acyl-carrier protein] + proton + Nicotinamide adenine dinucleotide - reduced → Dodecanoyl-ACP (n-C12:0ACP) + Nicotinamide adenine dinucleotide  (cytosol)
   Genes: C0L91_RS06120

7. 3-oxoacyl-[acyl-carrier-protein] synthase (n-C14:0) (3OAS140), EC 2.3.1.41
   Dodecanoyl-ACP (n-C12:0ACP) + proton + Malonyl-[acyl-carrier protein] → 3-Oxotetradecanoyl-[acyl-carrier protein] + acyl carrier protein + Carbon dioxide  (cytosol)
   Genes: C0L91_RS06150 and (C0L91_RS06170 or C0L91_RS09035)

8. 3-oxoacyl-[acyl-carrier-protein] reductase (n-C14:0) (3OAR140), EC 1.1.1.100
   3-Oxotetradecanoyl-[acyl-carrier protein] + proton + Nicotinamide adenine dinucleotide phosphate - reduced ⇌ (R)-3-Hydroxytetradecanoyl-[acyl-carrier protein] + Nicotinamide adenine dinucleotide phosphate  (cytosol)
   Genes: C0L91_RS06155 or C0L91_RS03685 or C0L91_RS00405

9. enoyl-[acyl-carrier-protein] reductase (NADH) (n-C14:0) (EAR140x), EC 1.3.1.9
   trans-Tetradec-2-enoyl-[acyl-carrier protein] + proton + Nicotinamide adenine dinucleotide - reduced → Myristoyl-ACP (n-C14:0ACP) + Nicotinamide adenine dinucleotide  (cytosol)
   Genes: C0L91_RS06120

10. 3-oxoacyl-[acyl-carrier-protein] synthase (n-C16:0) (3OAS160), EC 2.3.1.41
   Myristoyl-ACP (n-C14:0ACP) + proton + Malonyl-[acyl-carrier protein] → 3-Oxohexadecanoyl-[acyl-carrier protein] + acyl carrier protein + Carbon dioxide  (cytosol)
   Genes: (C0L91_RS09035 or C0L91_RS06170) and C0L91_RS06150

11. 3-oxoacyl-[acyl-carrier-protein] reductase (n-C16:0) (3OAR160), EC 1.1.1.100
   3-Oxohexadecanoyl-[acyl-carrier protein] + proton + Nicotinamide adenine dinucleotide phosphate - reduced ⇌ R-3-hydroxypalmitoyl-[acyl-carrier protein] + Nicotinamide adenine dinucleotide phosphate  (cytosol)
   Genes: C0L91_RS06155 or C0L91_RS03685 or C0L91_RS00405

12. enoyl-[acyl-carrier-protein] reductase (NADH) (n-C16:0) (EAR160x), EC 1.3.1.9
   trans-Hexadec-2-enoyl-[acyl-carrier protein] + proton + Nicotinamide adenine dinucleotide - reduced → Nicotinamide adenine dinucleotide + Palmitoyl-ACP (n-C16:0ACP)  (cytosol)
   Genes: C0L91_RS06120

13. 3-oxoacyl-[acyl-carrier-protein] synthase (n-C18:0) (3OAS180), EC 2.3.1.41
   Palmitoyl-ACP (n-C16:0ACP) + proton + Malonyl-[acyl-carrier protein] → 3-Oxooctadecanoyl-[acyl-carrier protein] + acyl carrier protein + Carbon dioxide  (cytosol)
   Genes: C0L91_RS06150 and (C0L91_RS06170 or C0L91_RS09035)

14. 3-oxoacyl-[acyl-carrier-protein] reductase (n-C18:0) (3OAR180), EC 1.1.1.100
   3-Oxooctadecanoyl-[acyl-carrier protein] + proton + Nicotinamide adenine dinucleotide phosphate - reduced ⇌ (R)-3-Hydroxyoctadecanoyl-[acyl-carrier protein] + Nicotinamide adenine dinucleotide phosphate  (cytosol)
   Genes: C0L91_RS03685 or C0L91_RS06155 or C0L91_RS00405

15. enoyl-[acyl-carrier-protein] reductase (NADH) (n-C18:0) (EAR180x), EC 1.3.1.9
   trans-octadec-2-enoyl-[acyl-carrier protein] + proton + Nicotinamide adenine dinucleotide - reduced → Nicotinamide adenine dinucleotide + Octadecanoyl-ACP (n-C18:0ACP)  (cytosol)
   Genes: C0L91_RS06120

16. enoyl-[acyl-carrier-protein] reductase (NADH) (n-C4:0) (EAR40x), EC 1.3.1.9
   But-2-enoyl-[acyl-carrier protein] + proton + Nicotinamide adenine dinucleotide - reduced → Butyryl-ACP (n-C4:0ACP) + Nicotinamide adenine dinucleotide  (cytosol)
   Genes: C0L91_RS06120

17. 3-oxoacyl-[acyl-carrier-protein] synthase (n-C6:0) (3OAS60), EC 2.3.1.41
   Butyryl-ACP (n-C4:0ACP) + proton + Malonyl-[acyl-carrier protein] → 3-Oxohexanoyl-[acyl-carrier protein] + acyl carrier protein + Carbon dioxide  (cytosol)
   Genes: (C0L91_RS09035 or C0L91_RS06170) and C0L91_RS06150

18. 3-oxoacyl-[acyl-carrier-protein] reductase (n-C6:0) (3OAR60), EC 1.1.1.100
   3-Oxohexanoyl-[acyl-carrier protein] + proton + Nicotinamide adenine dinucleotide phosphate - reduced ⇌ (R)-3-Hydroxyhexanoyl-[acyl-carrier protein] + Nicotinamide adenine dinucleotide phosphate  (cytosol)
   Genes: C0L91_RS06155 or C0L91_RS03685 or C0L91_RS00405

19. enoyl-[acyl-carrier-protein] reductase (NADH) (n-C6:0) (EAR60x), EC 1.3.1.9
   trans-Hex-2-enoyl-[acyl-carrier protein] + proton + Nicotinamide adenine dinucleotide - reduced → Hexanoyl-ACP (n-C6:0ACP) + Nicotinamide adenine dinucleotide  (cytosol)
   Genes: C0L91_RS06120

20. 3-oxoacyl-[acyl-carrier-protein] synthase (n-C8:0) (3OAS80), EC 2.3.1.41
   Hexanoyl-ACP (n-C6:0ACP) + proton + Malonyl-[acyl-carrier protein] → 3-Oxooctanoyl-[acyl-carrier protein] + acyl carrier protein + Carbon dioxide  (cytosol)
   Genes: C0L91_RS06150 and (C0L91_RS09035 or C0L91_RS06170)

21. 3-oxoacyl-[acyl-carrier-protein] reductase (n-C8:0) (3OAR80), EC 1.1.1.100
   3-Oxooctanoyl-[acyl-carrier protein] + proton + Nicotinamide adenine dinucleotide phosphate - reduced ⇌ (R)-3-Hydroxyoctanoyl-[acyl-carrier protein] + Nicotinamide adenine dinucleotide phosphate  (cytosol)
   Genes: C0L91_RS00405 or C0L91_RS06155 or C0L91_RS03685

22. enoyl-[acyl-carrier-protein] reductase (NADH) (n-C8:0) (EAR80x), EC 1.3.1.9
   trans-Oct-2-enoyl-[acyl-carrier protein] + proton + Nicotinamide adenine dinucleotide - reduced → Nicotinamide adenine dinucleotide + Octanoyl-ACP (n-C8:0ACP)  (cytosol)
   Genes: C0L91_RS06120

23. 3-oxoacyl-[acyl-carrier-protein] synthase (n-C10:0) (3OAS100), EC 2.3.1.41
   Malonyl-[acyl-carrier protein] + Octanoyl-ACP (n-C8:0ACP) + proton → Carbon dioxide + 3-Oxodecanoyl-[acyl-carrier protein] + acyl carrier protein  (cytosol)
   Genes: C0L91_RS06150 and (C0L91_RS06170 or C0L91_RS09035)

24. 3-oxoacyl-[acyl-carrier-protein] reductase (n-C10:0) (3OAR100), EC 1.1.1.100
   3-Oxodecanoyl-[acyl-carrier protein] + Nicotinamide adenine dinucleotide phosphate - reduced + proton ⇌ (R)-3-Hydroxydecanoyl-[acyl-carrier protein] + Nicotinamide adenine dinucleotide phosphate  (cytosol)
   Genes: C0L91_RS00405 or C0L91_RS03685 or C0L91_RS06155

25. glucosamine-1-phosphate N-acetyltransferase (G1PACT), EC 2.3.1.157
   D-Glucosamine 1-phosphate + Acetyl-CoA → N-Acetyl-D-glucosamine 1-phosphate + Coenzyme A + proton  (cytosol)
   Genes: C0L91_RS04860 and C0L91_RS04860

26. UDP-N-Acetylglucosamine Diphosphorylase (UAGDP), EC 2.7.7.23
   N-Acetyl-D-glucosamine 1-phosphate + proton + UTP → Diphosphate + UDP-N-acetyl-alpha-D-glucosamine(2-)  (cytosol)
   Genes: C0L91_RS04860 and C0L91_RS04860

27. UDP-N-acetylglucosamine:undecaprenylphosphate N-acetylglucosamine -1-phosphate transferase (ACGAMT), EC 2.7.8.33
   UDP-N-acetyl-alpha-D-glucosamine(2-) + Undecaprenyl phosphate → UMP + Undecaprenyl diphospho N-acetyl-glucosamine  (cytosol)
   Genes: C0L91_RS04295

28. UDP-N-acetylglucosamine 2-epimerase (UAG2E), EC 5.1.3.14
   UDP-N-acetyl-alpha-D-glucosamine(2-) ⇌ UDP-N-acetyl-D-mannosamine  (cytosol)
   Genes: C0L91_RS08095

29. UDP-N-acetylglucosamine-N-acetylmuramyl-(pentapeptide)pyrophosphoryl-undecaprenol N-acetylglucosamine transferase (UAGPT3), EC 2.4.1.227
   UDP-N-acetyl-alpha-D-glucosamine(2-) + Undecaprenyl-diphospho-N-acetylmuramoyl-L-alanyl-D-glutamyl-meso-2,6-diaminopimeloyl-D-alanyl-D-alanine → proton + Undecaprenyl-diphospho-N-acetylmuramoyl-(N-acetylglucosamine)-L-ala-D-glu-meso-2,6-diaminopimeloyl-D-ala-D-ala + UDP  (cytosol)
   Genes: C0L91_RS05600

30. Glucose-1-Phosphate Thymidylyltransferase (G1PTT), EC 2.7.7.24
   dTTP + D-Glucose 1-phosphate + proton → dTDP-glucose(2-) + Diphosphate  (cytosol)
   Genes: C0L91_RS00485

31. DTDPglucose 4, 6-Dehydratase (TDPGDH), EC 4.2.1.46
   dTDP-glucose(2-) → dTDP-4-dehydro-6-deoxy-alpha-D-glucose(2-) + Water  (cytosol)
   Genes: C0L91_RS00475

32. DTDP-4-Dehydrorhamnose 3, 5-Epimerase (TDPDRE), EC 5.1.3.13
   dTDP-4-dehydro-6-deoxy-alpha-D-glucose(2-) → dTDP-4-dehydro-6-deoxy-L-mannose(2-)  (cytosol)
   Genes: C0L91_RS00480

33. Glutamine-Fructose-6-Phosphate Transaminase (GF6PTA), EC 2.6.1.16
   D-Fructose 6-phosphate + L-glutamine → D-Glucosamine 6-phosphate + L-glutamate  (cytosol)
   Genes: C0L91_RS07785

34. phosphoglucosamine mutase (PGAMT), EC 5.4.2.10
   D-Glucosamine 1-phosphate ⇌ D-Glucosamine 6-phosphate  (cytosol)
   Genes: C0L91_RS04210 or C0L91_RS08825

35. glutamate racemase (GLUR), EC 5.1.1.3
   D-Glutamate ⇌ L-glutamate  (cytosol)
   Genes: C0L91_RS02695

36. Myo-Inositol 1-Phosphatase (MI1PP), EC 3.1.3.25
   1D-myo-inositol 1-phosphate(2-) + Water → myo-inositol + hydrogenphosphate  (cytosol)
   Genes: C0L91_RS05475

37. UDP-N-acetylenolpyruvoylglucosamine reductase (UAPGR), EC 1.1.1.158
   proton + Nicotinamide adenine dinucleotide phosphate - reduced + UDP-N-acetyl-3-O-(1-carboxyvinyl)-D-glucosamine → Nicotinamide adenine dinucleotide phosphate + UDP-N-acetylmuramate  (cytosol)
   Genes: C0L91_RS08845

38. UDP-N-acetylmuramoyl-L-alanine synthetase (UAMAS), EC 6.3.2.8
   UDP-N-acetylmuramate + L-alanine + ATP → ADP + proton + hydrogenphosphate + UDP-N-acetylmuramoyl-L-alanine  (cytosol)
   Genes: C0L91_RS03445

39. UDP-N-acetylmuramoyl-L-alanyl-D-glutamate synthetase (UAMAGS), EC 6.3.2.9
   UDP-N-acetylmuramoyl-L-alanine + ATP + D-Glutamate → ADP + proton + hydrogenphosphate + UDP-N-acetylmuramoyl-L-alanyl-D-glutamate  (cytosol)
   Genes: C0L91_RS05605

40. UDP-N-acetylmuramoyl-L-alanyl-D-glutamyl-meso-2,6-diaminopimelate synthetase (UAAGDS), EC 6.3.2.13
   UDP-N-acetylmuramoyl-L-alanyl-D-glutamate + meso-2,6-Diaminoheptanedioate + ATP → UDP-N-acetylmuramoyl-L-alanyl-D-gamma-glutamyl-meso-2,6-diaminopimelate + ADP + proton + hydrogenphosphate  (cytosol)

41. UDP-N-acetylmuramoyl-L-alanyl-D-glutamyl-meso-2,6-diaminopimeloyl-D-alanyl-D-alanine synthetase (UGMDDS), EC 6.3.2.15
   D-Alanyl-D-alanine + ATP + UDP-N-acetylmuramoyl-L-alanyl-D-gamma-glutamyl-meso-2,6-diaminopimelate → ADP + proton + hydrogenphosphate + UDP-N-acetylmuramoyl-L-alanyl-D-glutamyl-meso-2,6-diaminopimeloyl-D-alanyl-D-alanine  (cytosol)

42. phospho-N-acetylmuramoyl-pentapeptide-transferase (meso-2,6-diaminopimelate) (PAPPT3), EC 2.7.8.13
   UDP-N-acetylmuramoyl-L-alanyl-D-glutamyl-meso-2,6-diaminopimeloyl-D-alanyl-D-alanine + Undecaprenyl phosphate → Undecaprenyl-diphospho-N-acetylmuramoyl-L-alanyl-D-glutamyl-meso-2,6-diaminopimeloyl-D-alanyl-D-alanine + UMP  (cytosol)
   Genes: C0L91_RS05610

43. undecaprenyl-diphosphatase (UDCPDP), EC 3.6.1.27
   Water + Undecaprenyl diphosphate → proton + hydrogenphosphate + Undecaprenyl phosphate  (cytosol)
   Genes: C0L91_RS06655

44. UDPgalactopyranose mutase (UDPGALM), EC 5.4.99.9
   UDP-D-galactose(2-) → UDP-D-galacto-1,4-furanose  (cytosol)
   Genes: C0L91_RS00565

45. 3-oxoacyl-[acyl-carrier-protein] synthase (n-C12:1) (3OAS121), EC 2.3.1.41
   cis-dec-3-enoyl-[acyl-carrier protein] (n-C10:1) + proton + Malonyl-[acyl-carrier protein] → 3-oxo-cis-dodec-5-enoyl-[acyl-carrier protein] + acyl carrier protein + Carbon dioxide  (cytosol)

46. 3-oxoacyl-[acyl-carrier-protein] synthase (n-C16:1) (3OAS161), EC 2.3.1.41
   proton + Malonyl-[acyl-carrier protein] + cis-tetradec-7-enoyl-[acyl-carrier protein] (n-C14:1) → 3-oxo-cis-palm-9-eoyl-[acyl-carrier protein] + acyl carrier protein + Carbon dioxide  (cytosol)

47. 3-oxoacyl-[acyl-carrier-protein] synthase (n-C18:1) (3OAS181), EC 2.3.1.41
   proton + cis-hexadec-9-enoyl-[acyl-carrier protein] (n-C16:1) + Malonyl-[acyl-carrier protein] → 3-oxo-cis-vacc-11-enoyl-[acyl-carrier protein] + acyl carrier protein + Carbon dioxide  (cytosol)

48. enoyl-[acyl-carrier-protein] reductase (NADH) (n-C12:1) (EAR121x), EC 1.3.1.9
   trans-3-cis-5-dodecenoyl-[acyl-carrier protein] + proton + Nicotinamide adenine dinucleotide - reduced → cis-dodec-5-enoyl-[acyl-carrier protein] (n-C12:1) + Nicotinamide adenine dinucleotide  (cytosol)

49. 3-oxoacyl-[acyl-carrier-protein] synthase (n-C14:1) (3OAS141), EC 2.3.1.41
   cis-dodec-5-enoyl-[acyl-carrier protein] (n-C12:1) + proton + Malonyl-[acyl-carrier protein] → 3-oxo-cis-myristol-7-eoyl-[acyl-carrier protein] + acyl carrier protein + Carbon dioxide  (cytosol)

50. Ethanolamine ammonia-lyase (ETHAAL), EC 4.3.1.7
   Ethanolamine → Acetaldehyde + Ammonium  (cytosol)
   Genes: g.3735.peg.506

Genes: C0L91_RS00405, C0L91_RS03685, C0L91_RS06155, C0L91_RS06150, C0L91_RS06170, C0L91_RS09035, C0L91_RS04295, C0L91_RS06120, C0L91_RS04860, C0L91_RS00485, C0L91_RS07785, C0L91_RS02695, C0L91_RS05475, C0L91_RS05610, C0L91_RS04210, C0L91_RS08825, C0L91_RS00480, C0L91_RS00475, C0L91_RS08095, C0L91_RS05600, C0L91_RS05605, C0L91_RS03445, C0L91_RS08845, C0L91_RS06655, C0L91_RS00565, g.3735.peg.506